AGORA2 Klebsiella pneumoniae KCTC 2242: Nucleotide salvage pathway
Organism: Klebsiella pneumoniae KCTC 2242
4 reactions and 6 genes.
Reactions are grouped by the subsystem they have in other AGORA2 strains.

1. Adenine Phosphoribosyltransferase, EC 2.4.2.7, 2.4.2.8
   Adenine + 5-Phospho-alpha-D-ribose 1-diphosphate => AMP + Diphosphate  (cytoplasm)
   Genes: KPN2242_RS04925 or WP_004223080.1

2. Guanine Phosphoribosyltransferase, EC 2.4.2.22, 2.4.2.7, 2.4.2.8
   Guanine + 5-Phospho-alpha-D-ribose 1-diphosphate => GMP + Diphosphate  (cytoplasm)
   Genes: KPN2242_RS03300 or KPN2242_RS03910

3. Hypoxanthine Phosphoribosyltransferase (Hypoxanthine), EC 2.4.2.8
   Hypoxanthine + 5-Phospho-alpha-D-ribose 1-diphosphate => IMP + Diphosphate  (cytoplasm)
   Genes: KPN2242_RS03300

4. uracil phosphoribosyltransferase, EC 2.4.2.9
   5-Phospho-alpha-D-ribose 1-diphosphate + uracil => Diphosphate + UMP  (cytoplasm)
   Genes: (KPN2242_RS17965 or WP_002913827.1) and unknown gene